39491.0 (lanl/friendlyNets): Citrate cycle (TCA cycle)
Organism: Agathobacter rectalis
6 reactions and 7 genes.
The model file names no subsystems; reactions are grouped by the subsystem or pathway that their identifiers have in BiGG, VMH, KEGG or MetaCyc, so a group may be only a fragment of its pathway.

reaction | equation | compartment | EC | gene rule | PMID
(S)-malate hydro-lyase (fumarate-forming) | L-Malate ⇌ H2O + Fumarate | cytosol | 4.2.1.2 | UTB42718.1 or UTB42717.1 | -
Isocitrate:NADP+ oxidoreductase (decarboxylating) | Isocitrate + NADP ⇌ NADPH + H+ + Oxalosuccinate | cytosol | 1.1.1.42 | UTB43881.1 | -
oxalosuccinate carboxy-lyase (2-oxoglutarate-forming) | Oxalosuccinate + H+ → 2-Oxoglutarate + CO2 | cytosol | 1.1.1.42, 4.1.1.- | UTB43881.1 | -
isocitrate hydro-lyase (cis-aconitate-forming) | Isocitrate ⇌ cis-Aconitate + H2O | cytosol | 4.2.1.3 | UTB42727.1 | -
citrate hydro-lyase (cis-aconitate-forming) | Citrate ⇌ H2O + cis-Aconitate | cytosol | 4.2.1.3, 4.2.1.4 | UTB42727.1 | -
acetyl-CoA:oxaloacetate C-acetyltransferase (thioester-hydrolysing) | H2O + Acetyl-CoA + Oxaloacetate → CoA + H+ + Citrate | cytosol | 2.3.3.1, 2.3.3.16, 2.3.3.3 | UTB43879.1 or UTB42678.1 or UTB41937.1 | -

Genes: UTB43881.1, UTB42718.1, UTB42717.1, UTB42727.1, UTB43879.1, UTB42678.1, UTB41937.1